2702.525 (emmamglass/bacterialvaginosis_interactions): Cysteine and methionine metabolism
Organism: Gardnerella vaginalis
15 reactions and 21 genes.
The model file names no subsystems; reactions are grouped by the subsystem or pathway that their identifiers have in BiGG, VMH, KEGG or MetaCyc, so a group may be only a fragment of its pathway.
Identifiers like gvh:HMPREF9231_0552 are KEGG genes, often of other species, which seem to stand in for this genome's matching genes.

reaction | equation | compartment | EC | gene rule | PMID
Serine Acetyltransferase | L-Serine + Acetyl-CoA <=> O-Acetyl-L-serine + CoA | cytosol | 2.3.1.30 | gvh:HMPREF9231_0552 or mpl:Mpal_1220 | -
Cysteine Synthase | H2S + O-Acetyl-L-serine => Acetate + L-Cysteine | cytosol | 2.5.1.47, 2.5.1.65 | gvh:HMPREF9231_0553 or pfla:Pflav_073950 | -
CGT | L-Glutamate + Mercaptopyruvate <=> 2-Oxoglutarate + L-Cysteine | cytosol | 2.6.1.1, 2.6.1.3 | gvh:HMPREF9231_1230 | -
L-Cysteate:2-oxoglutarate aminotransferase | L-Cysteate + 2-Oxoglutarate <=> 3-Sulfopyruvate + L-Glutamate | cytosol | 2.6.1.1 | gvh:HMPREF9231_1230 | -
3-Sulfino-L-Alanine:2-Oxoglutarate Aminotransferase | 3-Sulfinoalanine + 2-Oxoglutarate <=> 3-Sulfinopyruvate + L-Glutamate | cytosol | 2.6.1.1 | gvh:HMPREF9231_1230 | -
5'-methylthioadenosine nucleosidase | 5-Methylthioadenosine + H2O <=> 5-Methylthio-D-ribose + Adenine | cytosol | 3.2.2.16, 3.2.2.9 | gvh:HMPREF9231_1176 or gvh:HMPREF9231_1204 | -
S-Adenosyl-L-homocysteine homocysteinylribohydrolase | S-Adenosyl-homocysteine + H2O <=> S-Ribosylhomocysteine + Adenine | cytosol | 3.2.2.9 | gvh:HMPREF9231_1176 or gvh:HMPREF9231_1204 | -
S-(5-deoxy-D-ribos-5-yl)-L-homocysteine homocysteine-lyase[(4S)-4,5-dihydroxypentan-2,3-dione-forming] | S-Ribosylhomocysteine => N-(3-Oxododecanoyl)homoserine lactone + Homocysteine | cytosol | 4.4.1.21 | gvg:HMPREF0421_20913 | -
ADENOSYLHOMOCYSTEINASE-RXN | H2O + S-Adenosyl-homocysteine <=> Homocysteine + Adenosine | cytosol | 3.3.1.1 | gvg:HMPREF0421_20382 | -
5-Methyltetrahydrofolate:L-homocysteine S-methyltransferase | 5-Methyltetrahydrofolate + Homocysteine <=> L-Methionine + Tetrahydrofolate | cytosol | 2.1.1.13 | daa:AKL17_2636 | -
Methionine Adenosyltransferase | L-Methionine + H2O + ATP => S-Adenosyl-L-methionine + Phosphate + PPi + H+ | cytosol | 2.5.1.6 | gvh:HMPREF9231_0802 or geq:CG018_04705 | -
DNA (cytosine-5-)-methyltransferase | DNA cytosine + S-Adenosyl-L-methionine <=> DNA 5-methylcytosine + S-Adenosyl-homocysteine + H+ | cytosol | 2.1.1.37 | ank:AnaeK_3948 or scg:SCI_1243 or blau:DQQ01_14690 or gvh:HMPREF9231_1365 or gvg:HMPREF0421_21313 | -
5-Methyltetrahydropteroyltriglutamate---Homocysteine S-Methyltransferase | Homocysteine + 5-Methyltetrahydropteroyltri-L-glutamate => L-Methionine + Tetrahydropteroyltri-L-glutamate | cytosol | 2.1.1.14 | gvh:HMPREF9231_0819 | -
L-Serine hydro-lyase (deaminating) | L-Serine <=> Dehydroalanine + H2O | cytosol | 4.3.1.17 | gvg:HMPREF0421_20456 | -
3-Mercaptolactate:NAD+ oxidoreductase | 3-Mercaptolactate + NAD <=> Mercaptopyruvate + NADH + H+ | cytosol | 1.1.1.27 | gvh:HMPREF9231_0845 or gvg:HMPREF0421_20527 | -